Phosphatidylethanolamine Biosynthesis PE(15:0/PGE2) (SMP0127170, PW128789)

Organism: Homo sapiens
Category: Metabolite Pathway / Metabolic

Description
Phosphatidylethanolamines (PE) are a class of phospholipids that incorporate a phosphoric acid headgroup into a diacylglycerol backbone. They are the second most abundant phospholipid in eukaryotic cell membranes, and contrary to phosphatidylcholine, it is concentrated with phosphatidylserine in the cell membrane's inner leaflet. In Homo sapiens, there exist two phosphatidylethanolamine biosynthesis pathways. In the visualization, all enzymes that are dark green in colour are membrane-localized. The first pathway synthesizes phosphatidylethanolamine from ethanolamine via the Kennedy pathway. First, the cytosol-localized enzyme choline/ethanolamine kinase catalyzes the conversion of choline into phosphocholine. Second, choline-phosphate cytidylyltransferase, localized to the endoplasmic reticulum membrane, catalyzes the conversion of phosphocholine to CDP-choline. Last, choline/ethanolaminephosphotransferase catalyzes phosphatidylcholine biosynthesis from CDP-choline. It requires either magnesium or manganese ions as cofactors. Phosphatidylethanolamine is also synthesized from phosphatidylserine at the mitochondrial inner membrane by phosphatidylserine decarboxylase. Phosphatidylserine, itself, is synthesized using a base-exchange reaction with phosphatidylcholine. This reaction is catalyzed by phosphatidylserine synthase which is located in the endoplasmic reticulum membrane.

Reactions among these elements
1. Ethanolamine + Adenosine triphosphate => O-Phosphoethanolamine + Adenosine diphosphate + Hydrogen Ion; catalysed by Choline/ethanolamine kinase (CHKA)
2. Cytidine triphosphate + O-Phosphoethanolamine => Pyrophosphate + CDP-ethanolamine; catalysed by Ethanolamine-phosphate cytidylyltransferase (PCYT2)

Proteins
Choline/ethanolamine kinase (CHKB, Q9Y259); Ethanolamine-phosphate cytidylyltransferase (PCYT2, Q99447); PhosphatidylSerine SYnthase; Choline/EthanolaminePhosphoTransferase

Genes in the diagram
CHKA, PTDSS1, PISD, CEPT1

Metabolites
Adenosine diphosphate; Adenosine triphosphate; Carbon dioxide; CDP-ethanolamine; Choline; Cytidine monophosphate; Cytidine triphosphate; Ethanolamine; Hydrogen Ion; L-Serine; O-Phosphoethanolamine; Phosphatidylcholine; Pyrophosphate

References
PMID 22791820, PMID 10893425, PMID 19915674, PMID 1618328, PMID 16554811, PMID 15489334, PMID 9083101, PMID 14702039